Glyoxylate Metabolism in an organism or community that the file does not name
Subsystem of bg11-EX_photon_e478.046-treatment_0h_30Context_Model (extrevaro/e-merlin), a genome-scale metabolic model of an organism or community that the file does not name. It holds 3 reactions and 6 genes.
The model file names no subsystems; reactions are grouped by the subsystem or pathway that their identifiers have in BiGG, VMH, KEGG or MetaCyc, so a group may be only a fragment of its pathway.

reaction | equation | compartment | EC | gene rule | PMID
GLYCK: Glycerate kinase | ATP C10H12N5O13P3 + (R)-Glycerate => ADP C10H12N5O10P2 + H+ + 3-Phospho-D-glycerate | cytosol | 2.7.1.31 | SGL_RS06360 | -
GLYCLTDx: Glycolate dehydrogenase (NAD) | NAD+ + Glycolate C2H3O3 => H+ + NADH + Glyoxylate | cytosol | 1.1.1.26, 1.1.1.29, 1.1.1.79 | (SGL_RS03315 and SGL_RS04800 and SGL_RS09800) or (SGL_RS03315 and SGL_RS04800 and SGL_RS13765) | -
GLXCL: Glyoxalate carboligase | H+ + 2 Glyoxylate => CO2 + 2-Hydroxy-3-oxopropanoate | cytosol | 4.1.1.47 | SGL_RS09150 | -

Genes: SGL_RS06360, SGL_RS09150, SGL_RS03315, SGL_RS04800, SGL_RS09800, SGL_RS13765